SRR9219934.asm1 (Gibbons-Lab/2021_microbiome_course_data): Pyrimidine catabolism
Organism: an organism or community that the file does not name
4 reactions and 3 genes.
The model file names no subsystems; reactions are grouped by the subsystem or pathway that their identifiers have in BiGG, VMH, KEGG or MetaCyc, so a group may be only a fragment of its pathway.

1. Dihydropyrimidinase (5,6-dihydrouracil), EC 3.5.2.2
   5,6-dihydrouracil + H2O => N-Carbamoyl-beta-alanine + H+  (cytosol)
   Genes: k141_165_112

2. Dihydropyrimidinase (dihydrothymine), EC 3.5.2.2
   5,6-Dihydrothymine + H2O => 3-Ureidoisobutyrate + H+  (cytosol)
   Genes: k141_165_112

3. Dihydrouracil dehydrogenase (NADP), EC 1.3.1.2
   5,6-dihydrouracil + NADP+ <=> H+ + NADPH + Uracil  (cytosol)
   Genes: k141_194_104 or (k141_136_196 and k141_194_104)

4. Dihydrothymin dehydrogenase (NADP), EC 1.3.1.2
   5,6-Dihydrothymine + NADP+ <=> H+ + NADPH + Thymine  (cytosol)
   Genes: k141_194_104 or (k141_136_196 and k141_194_104)